Bacteroides uniformis ATCC 8492 (zimmmermann-kogadeeva-group/GEMsembler): Mucin O-glycan degradation (part 2 of 7)
Organism: Bacteroides uniformis ATCC 8492
727 reactions and 37 genes.

98. Alpha-L-fucosidase, mucin-type O-glycans, extracellular (FUCASE_OGLYCAN159e)
   released mucin-type O-glycan No 26 + Water -> released mucin-type O-glycan No 78 + L-fucose  (extracellular)
   Genes: 411479.10.peg.1323 or 411479.10.peg.3291

99. Beta-galactosidase, mucin-type O-glycans, extracellular (BGALASE_OGLYCAN131e)
   released mucin-type O-glycan No 78 + Water -> released Core 2 + D-Galactose  (extracellular)
   Genes: 411479.10.peg.328 or 411479.10.peg.424 or 411479.10.peg.578 or 411479.10.peg.682 or 411479.10.peg.1223 or 411479.10.peg.1289 or 411479.10.peg.1395 or 411479.10.peg.2888 or 411479.10.peg.2988 or 411479.10.peg.3061 or 411479.10.peg.3062 or 411479.10.peg.3218 or 411479.10.peg.3232 or 411479.10.peg.3280 or 411479.10.peg.3287 or 411479.10.peg.3289 or 411479.10.peg.3290 or 411479.10.peg.3382 or 411479.10.peg.3385 or 411479.10.peg.3436 or 411479.10.peg.3904 or 411479.10.peg.3912

100. Beta-galactosidase, mucin-type O-glycans, extracellular (BGALASE_OGLYCAN132e)
   released mucin-type O-glycan No 78 + Water -> released F1alpha antigen + D-Galactose  (extracellular)
   Genes: 411479.10.peg.328 or 411479.10.peg.424 or 411479.10.peg.578 or 411479.10.peg.682 or 411479.10.peg.1223 or 411479.10.peg.1289 or 411479.10.peg.1395 or 411479.10.peg.2888 or 411479.10.peg.2988 or 411479.10.peg.3061 or 411479.10.peg.3062 or 411479.10.peg.3218 or 411479.10.peg.3232 or 411479.10.peg.3280 or 411479.10.peg.3287 or 411479.10.peg.3289 or 411479.10.peg.3290 or 411479.10.peg.3382 or 411479.10.peg.3385 or 411479.10.peg.3436 or 411479.10.peg.3904 or 411479.10.peg.3912

101. Beta-galactosidase, mucin-type O-glycans, extracellular (BGALASE_OGLYCAN150e)
   released F1alpha antigen + Water -> Beta-1,6-N-acetylglucosamine-N-acetylgalactosamine + D-Galactose  (extracellular)
   Genes: 411479.10.peg.328 or 411479.10.peg.424 or 411479.10.peg.578 or 411479.10.peg.682 or 411479.10.peg.1223 or 411479.10.peg.1289 or 411479.10.peg.1395 or 411479.10.peg.2888 or 411479.10.peg.2988 or 411479.10.peg.3061 or 411479.10.peg.3062 or 411479.10.peg.3218 or 411479.10.peg.3232 or 411479.10.peg.3280 or 411479.10.peg.3287 or 411479.10.peg.3289 or 411479.10.peg.3290 or 411479.10.peg.3382 or 411479.10.peg.3385 or 411479.10.peg.3436 or 411479.10.peg.3904 or 411479.10.peg.3912

102. Alpha-L-fucosidase, mucin-type O-glycans, extracellular (FUCASE_OGLYCAN200e)
   released mucin-type O-glycan No 69 + Water -> released mucin-type O-glycan No 28 + L-fucose  (extracellular)
   Genes: 411479.10.peg.1323 or 411479.10.peg.3291

103. Beta-galactosidase, mucin-type O-glycans, extracellular (BGALASE_OGLYCAN105e)
   released mucin-type O-glycan No 28 + Water -> released mucin-type O-glycan No 143 + D-Galactose  (extracellular)
   Genes: 411479.10.peg.328 or 411479.10.peg.424 or 411479.10.peg.578 or 411479.10.peg.682 or 411479.10.peg.1223 or 411479.10.peg.1289 or 411479.10.peg.1395 or 411479.10.peg.2888 or 411479.10.peg.2988 or 411479.10.peg.3061 or 411479.10.peg.3062 or 411479.10.peg.3218 or 411479.10.peg.3232 or 411479.10.peg.3280 or 411479.10.peg.3287 or 411479.10.peg.3289 or 411479.10.peg.3290 or 411479.10.peg.3382 or 411479.10.peg.3385 or 411479.10.peg.3436 or 411479.10.peg.3904 or 411479.10.peg.3912

104. Alpha-L-fucosidase, mucin-type O-glycans, extracellular (FUCASE_OGLYCAN134e)
   released mucin-type O-glycan No 143 + Water -> released F1alpha antigen + L-fucose  (extracellular)
   Genes: 411479.10.peg.1323 or 411479.10.peg.3291

105. Alpha-L-fucosidase, mucin-type O-glycans, extracellular (FUCASE_OGLYCAN161e)
   released mucin-type O-glycan No 28 + Water -> released mucin-type O-glycan No 46 + L-fucose  (extracellular)
   Genes: 411479.10.peg.1323 or 411479.10.peg.3291

106. Beta-galactosidase, mucin-type O-glycans, extracellular (BGALASE_OGLYCAN110e)
   released mucin-type O-glycan No 46 + Water -> released Core 2 + D-Galactose  (extracellular)
   Genes: 411479.10.peg.328 or 411479.10.peg.424 or 411479.10.peg.578 or 411479.10.peg.682 or 411479.10.peg.1223 or 411479.10.peg.1289 or 411479.10.peg.1395 or 411479.10.peg.2888 or 411479.10.peg.2988 or 411479.10.peg.3061 or 411479.10.peg.3062 or 411479.10.peg.3218 or 411479.10.peg.3232 or 411479.10.peg.3280 or 411479.10.peg.3287 or 411479.10.peg.3289 or 411479.10.peg.3290 or 411479.10.peg.3382 or 411479.10.peg.3385 or 411479.10.peg.3436 or 411479.10.peg.3904 or 411479.10.peg.3912

107. Beta-galactosidase, mucin-type O-glycans, extracellular (BGALASE_OGLYCAN111e)
   released mucin-type O-glycan No 46 + Water -> released F1alpha antigen + D-Galactose  (extracellular)
   Genes: 411479.10.peg.328 or 411479.10.peg.424 or 411479.10.peg.578 or 411479.10.peg.682 or 411479.10.peg.1223 or 411479.10.peg.1289 or 411479.10.peg.1395 or 411479.10.peg.2888 or 411479.10.peg.2988 or 411479.10.peg.3061 or 411479.10.peg.3062 or 411479.10.peg.3218 or 411479.10.peg.3232 or 411479.10.peg.3280 or 411479.10.peg.3287 or 411479.10.peg.3289 or 411479.10.peg.3290 or 411479.10.peg.3382 or 411479.10.peg.3385 or 411479.10.peg.3436 or 411479.10.peg.3904 or 411479.10.peg.3912

108. Alpha-galactosidase, mucin-type O-glycans, extracellular (AGALASE_OGLYCAN66e)
   released mucin-type O-glycan No 36 + Water -> released mucin-type O-glycan No 70 + D-Galactose  (extracellular)
   Genes: 411479.10.peg.2269 or 411479.10.peg.3065

109. Beta-galactosidase, mucin-type O-glycans, extracellular (BGALASE_OGLYCAN125e)
   released mucin-type O-glycan No 70 + Water -> released mucin-type O-glycan No 145 + D-Galactose  (extracellular)
   Genes: 411479.10.peg.328 or 411479.10.peg.424 or 411479.10.peg.578 or 411479.10.peg.682 or 411479.10.peg.1223 or 411479.10.peg.1289 or 411479.10.peg.1395 or 411479.10.peg.2888 or 411479.10.peg.2988 or 411479.10.peg.3061 or 411479.10.peg.3062 or 411479.10.peg.3218 or 411479.10.peg.3232 or 411479.10.peg.3280 or 411479.10.peg.3287 or 411479.10.peg.3289 or 411479.10.peg.3290 or 411479.10.peg.3382 or 411479.10.peg.3385 or 411479.10.peg.3436 or 411479.10.peg.3904 or 411479.10.peg.3912

110. Alpha-L-fucosidase, mucin-type O-glycans, extracellular (FUCASE_OGLYCAN136e)
   released mucin-type O-glycan No 145 + Water -> released mucin-type O-glycan No 141 + L-fucose  (extracellular)
   Genes: 411479.10.peg.1323 or 411479.10.peg.3291

111. Beta-galactosidase, mucin-type O-glycans, extracellular (BGALASE_OGLYCAN93e)
   released mucin-type O-glycan No 141 + Water -> released mucin-type O-glycan No 182 + D-Galactose  (extracellular)
   Genes: 411479.10.peg.328 or 411479.10.peg.424 or 411479.10.peg.578 or 411479.10.peg.682 or 411479.10.peg.1223 or 411479.10.peg.1289 or 411479.10.peg.1395 or 411479.10.peg.2888 or 411479.10.peg.2988 or 411479.10.peg.3061 or 411479.10.peg.3062 or 411479.10.peg.3218 or 411479.10.peg.3232 or 411479.10.peg.3280 or 411479.10.peg.3287 or 411479.10.peg.3289 or 411479.10.peg.3290 or 411479.10.peg.3382 or 411479.10.peg.3385 or 411479.10.peg.3436 or 411479.10.peg.3904 or 411479.10.peg.3912

112. Alpha-L-fucosidase, mucin-type O-glycans, extracellular (FUCASE_OGLYCAN153e)
   released mucin-type O-glycan No 182 + Water -> Beta-1,6-N-acetylglucosamine-N-acetylgalactosamine + L-fucose  (extracellular)
   Genes: 411479.10.peg.1323 or 411479.10.peg.3291

113. Alpha-L-fucosidase, mucin-type O-glycans, extracellular (FUCASE_OGLYCAN132e)
   released mucin-type O-glycan No 141 + Water -> released mucin-type O-glycan No 148 + L-fucose  (extracellular)
   Genes: 411479.10.peg.1323 or 411479.10.peg.3291

114. Beta-galactosidase, mucin-type O-glycans, extracellular (BGALASE_OGLYCAN95e)
   released mucin-type O-glycan No 148 + Water -> Beta-1,6-N-acetylglucosamine-N-acetylgalactosamine + D-Galactose  (extracellular)
   Genes: 411479.10.peg.328 or 411479.10.peg.424 or 411479.10.peg.578 or 411479.10.peg.682 or 411479.10.peg.1223 or 411479.10.peg.1289 or 411479.10.peg.1395 or 411479.10.peg.2888 or 411479.10.peg.2988 or 411479.10.peg.3061 or 411479.10.peg.3062 or 411479.10.peg.3218 or 411479.10.peg.3232 or 411479.10.peg.3280 or 411479.10.peg.3287 or 411479.10.peg.3289 or 411479.10.peg.3290 or 411479.10.peg.3382 or 411479.10.peg.3385 or 411479.10.peg.3436 or 411479.10.peg.3904 or 411479.10.peg.3912

115. Alpha-L-fucosidase, mucin-type O-glycans, extracellular (FUCASE_OGLYCAN137e)
   released mucin-type O-glycan No 145 + Water -> released mucin-type O-glycan No 142 + L-fucose  (extracellular)
   Genes: 411479.10.peg.1323 or 411479.10.peg.3291

116. Alpha-L-fucosidase, mucin-type O-glycans, extracellular (FUCASE_OGLYCAN133e)
   released mucin-type O-glycan No 142 + Water -> released mucin-type O-glycan No 148 + L-fucose  (extracellular)
   Genes: 411479.10.peg.1323 or 411479.10.peg.3291

117. Alpha-L-fucosidase, mucin-type O-glycans, extracellular (FUCASE_OGLYCAN202e)
   released mucin-type O-glycan No 70 + Water -> released mucin-type O-glycan No 74 + L-fucose  (extracellular)
   Genes: 411479.10.peg.1323 or 411479.10.peg.3291

118. Beta-galactosidase, mucin-type O-glycans, extracellular (BGALASE_OGLYCAN126e)
   released mucin-type O-glycan No 74 + Water -> released mucin-type O-glycan No 141 + D-Galactose  (extracellular)
   Genes: 411479.10.peg.328 or 411479.10.peg.424 or 411479.10.peg.578 or 411479.10.peg.682 or 411479.10.peg.1223 or 411479.10.peg.1289 or 411479.10.peg.1395 or 411479.10.peg.2888 or 411479.10.peg.2988 or 411479.10.peg.3061 or 411479.10.peg.3062 or 411479.10.peg.3218 or 411479.10.peg.3232 or 411479.10.peg.3280 or 411479.10.peg.3287 or 411479.10.peg.3289 or 411479.10.peg.3290 or 411479.10.peg.3382 or 411479.10.peg.3385 or 411479.10.peg.3436 or 411479.10.peg.3904 or 411479.10.peg.3912

119. Beta-galactosidase, mucin-type O-glycans, extracellular (BGALASE_OGLYCAN127e)
   released mucin-type O-glycan No 74 + Water -> released mucin-type O-glycan No 144 + D-Galactose  (extracellular)
   Genes: 411479.10.peg.328 or 411479.10.peg.424 or 411479.10.peg.578 or 411479.10.peg.682 or 411479.10.peg.1223 or 411479.10.peg.1289 or 411479.10.peg.1395 or 411479.10.peg.2888 or 411479.10.peg.2988 or 411479.10.peg.3061 or 411479.10.peg.3062 or 411479.10.peg.3218 or 411479.10.peg.3232 or 411479.10.peg.3280 or 411479.10.peg.3287 or 411479.10.peg.3289 or 411479.10.peg.3290 or 411479.10.peg.3382 or 411479.10.peg.3385 or 411479.10.peg.3436 or 411479.10.peg.3904 or 411479.10.peg.3912

120. Beta-galactosidase, mucin-type O-glycans, extracellular (BGALASE_OGLYCAN94e)
   released mucin-type O-glycan No 144 + Water -> released mucin-type O-glycan No 182 + D-Galactose  (extracellular)
   Genes: 411479.10.peg.328 or 411479.10.peg.424 or 411479.10.peg.578 or 411479.10.peg.682 or 411479.10.peg.1223 or 411479.10.peg.1289 or 411479.10.peg.1395 or 411479.10.peg.2888 or 411479.10.peg.2988 or 411479.10.peg.3061 or 411479.10.peg.3062 or 411479.10.peg.3218 or 411479.10.peg.3232 or 411479.10.peg.3280 or 411479.10.peg.3287 or 411479.10.peg.3289 or 411479.10.peg.3290 or 411479.10.peg.3382 or 411479.10.peg.3385 or 411479.10.peg.3436 or 411479.10.peg.3904 or 411479.10.peg.3912

121. Alpha-L-fucosidase, mucin-type O-glycans, extracellular (FUCASE_OGLYCAN135e)
   released mucin-type O-glycan No 144 + Water -> released Core 2 + L-fucose  (extracellular)
   Genes: 411479.10.peg.1323 or 411479.10.peg.3291

122. Alpha-L-fucosidase, mucin-type O-glycans, extracellular (FUCASE_OGLYCAN206e)
   released mucin-type O-glycan No 74 + Water -> released mucin-type O-glycan No 79 + L-fucose  (extracellular)
   Genes: 411479.10.peg.1323 or 411479.10.peg.3291

123. Beta-galactosidase, mucin-type O-glycans, extracellular (BGALASE_OGLYCAN133e)
   released mucin-type O-glycan No 79 + Water -> released Core 2 + D-Galactose  (extracellular)
   Genes: 411479.10.peg.328 or 411479.10.peg.424 or 411479.10.peg.578 or 411479.10.peg.682 or 411479.10.peg.1223 or 411479.10.peg.1289 or 411479.10.peg.1395 or 411479.10.peg.2888 or 411479.10.peg.2988 or 411479.10.peg.3061 or 411479.10.peg.3062 or 411479.10.peg.3218 or 411479.10.peg.3232 or 411479.10.peg.3280 or 411479.10.peg.3287 or 411479.10.peg.3289 or 411479.10.peg.3290 or 411479.10.peg.3382 or 411479.10.peg.3385 or 411479.10.peg.3436 or 411479.10.peg.3904 or 411479.10.peg.3912

124. Beta-galactosidase, mucin-type O-glycans, extracellular (BGALASE_OGLYCAN134e)
   released mucin-type O-glycan No 79 + Water -> released mucin-type O-glycan No 148 + D-Galactose  (extracellular)
   Genes: 411479.10.peg.328 or 411479.10.peg.424 or 411479.10.peg.578 or 411479.10.peg.682 or 411479.10.peg.1223 or 411479.10.peg.1289 or 411479.10.peg.1395 or 411479.10.peg.2888 or 411479.10.peg.2988 or 411479.10.peg.3061 or 411479.10.peg.3062 or 411479.10.peg.3218 or 411479.10.peg.3232 or 411479.10.peg.3280 or 411479.10.peg.3287 or 411479.10.peg.3289 or 411479.10.peg.3290 or 411479.10.peg.3382 or 411479.10.peg.3385 or 411479.10.peg.3436 or 411479.10.peg.3904 or 411479.10.peg.3912

125. Alpha-L-fucosidase, mucin-type O-glycans, extracellular (FUCASE_OGLYCAN203e)
   released mucin-type O-glycan No 70 + Water -> released mucin-type O-glycan No 27 + L-fucose  (extracellular)
   Genes: 411479.10.peg.1323 or 411479.10.peg.3291

126. Beta-galactosidase, mucin-type O-glycans, extracellular (BGALASE_OGLYCAN104e)
   released mucin-type O-glycan No 27 + Water -> released mucin-type O-glycan No 142 + D-Galactose  (extracellular)
   Genes: 411479.10.peg.328 or 411479.10.peg.424 or 411479.10.peg.578 or 411479.10.peg.682 or 411479.10.peg.1223 or 411479.10.peg.1289 or 411479.10.peg.1395 or 411479.10.peg.2888 or 411479.10.peg.2988 or 411479.10.peg.3061 or 411479.10.peg.3062 or 411479.10.peg.3218 or 411479.10.peg.3232 or 411479.10.peg.3280 or 411479.10.peg.3287 or 411479.10.peg.3289 or 411479.10.peg.3290 or 411479.10.peg.3382 or 411479.10.peg.3385 or 411479.10.peg.3436 or 411479.10.peg.3904 or 411479.10.peg.3912

127. Alpha-L-fucosidase, mucin-type O-glycans, extracellular (FUCASE_OGLYCAN160e)
   released mucin-type O-glycan No 27 + Water -> released mucin-type O-glycan No 79 + L-fucose  (extracellular)
   Genes: 411479.10.peg.1323 or 411479.10.peg.3291

128. Alpha-galactosidase, mucin-type O-glycans, extracellular (AGALASE_OGLYCAN67e)
   released mucin-type O-glycan No 42 + Water -> released mucin-type O-glycan No 34 + D-Galactose  (extracellular)
   Genes: 411479.10.peg.2269 or 411479.10.peg.3065

129. Alpha-galactosidase, mucin-type O-glycans, extracellular (AGALASE_OGLYCAN64e)
   released mucin-type O-glycan No 34 + Water -> released mucin-type O-glycan No 30 + D-Galactose  (extracellular)
   Genes: 411479.10.peg.2269 or 411479.10.peg.3065

130. Alpha-L-fucosidase, mucin-type O-glycans, extracellular (FUCASE_OGLYCAN163e)
   released mucin-type O-glycan No 30 + Water -> released mucin-type O-glycan No 26 + L-fucose  (extracellular)
   Genes: 411479.10.peg.1323 or 411479.10.peg.3291

131. Alpha-L-fucosidase, mucin-type O-glycans, extracellular (FUCASE_OGLYCAN164e)
   released mucin-type O-glycan No 30 + Water -> released mucin-type O-glycan No 28 + L-fucose  (extracellular)
   Genes: 411479.10.peg.1323 or 411479.10.peg.3291

132. Alpha-L-fucosidase, mucin-type O-glycans, extracellular (FUCASE_OGLYCAN170e)
   released mucin-type O-glycan No 34 + Water -> released mucin-type O-glycan No 91 + L-fucose  (extracellular)
   Genes: 411479.10.peg.1323 or 411479.10.peg.3291

133. Alpha-galactosidase, mucin-type O-glycans, extracellular (AGALASE_OGLYCAN72e)
   released mucin-type O-glycan No 91 + Water -> released mucin-type O-glycan No 28 + D-Galactose  (extracellular)
   Genes: 411479.10.peg.2269 or 411479.10.peg.3065

134. Beta-galactosidase, mucin-type O-glycans, extracellular (BGALASE_OGLYCAN142e)
   released mucin-type O-glycan No 91 + Water -> released mucin-type O-glycan No 139 + D-Galactose  (extracellular)
   Genes: 411479.10.peg.328 or 411479.10.peg.424 or 411479.10.peg.578 or 411479.10.peg.682 or 411479.10.peg.1223 or 411479.10.peg.1289 or 411479.10.peg.1395 or 411479.10.peg.2888 or 411479.10.peg.2988 or 411479.10.peg.3061 or 411479.10.peg.3062 or 411479.10.peg.3218 or 411479.10.peg.3232 or 411479.10.peg.3280 or 411479.10.peg.3287 or 411479.10.peg.3289 or 411479.10.peg.3290 or 411479.10.peg.3382 or 411479.10.peg.3385 or 411479.10.peg.3436 or 411479.10.peg.3904 or 411479.10.peg.3912

135. Alpha-galactosidase, mucin-type O-glycans, extracellular (AGALASE_OGLYCAN53e)
   released mucin-type O-glycan No 139 + Water -> released mucin-type O-glycan No 143 + D-Galactose  (extracellular)
   Genes: 411479.10.peg.2269 or 411479.10.peg.3065

136. Alpha-L-fucosidase, mucin-type O-glycans, extracellular (FUCASE_OGLYCAN130e)
   released mucin-type O-glycan No 139 + Water -> released mucin-type O-glycan No 160 + L-fucose  (extracellular)
   Genes: 411479.10.peg.1323 or 411479.10.peg.3291

137. Alpha-galactosidase, mucin-type O-glycans, extracellular (AGALASE_OGLYCAN58e)
   released mucin-type O-glycan No 160 + Water -> released F1alpha antigen + D-Galactose  (extracellular)
   Genes: 411479.10.peg.2269 or 411479.10.peg.3065

138. Alpha-L-fucosidase, mucin-type O-glycans, extracellular (FUCASE_OGLYCAN218e)
   released mucin-type O-glycan No 91 + Water -> released mucin-type O-glycan No 112 + L-fucose  (extracellular)
   Genes: 411479.10.peg.1323 or 411479.10.peg.3291

139. Alpha-galactosidase, mucin-type O-glycans, extracellular (AGALASE_OGLYCAN47e)
   released mucin-type O-glycan No 112 + Water -> released mucin-type O-glycan No 46 + D-Galactose  (extracellular)
   Genes: 411479.10.peg.2269 or 411479.10.peg.3065

140. Beta-galactosidase, mucin-type O-glycans, extracellular (BGALASE_OGLYCAN83e)
   released mucin-type O-glycan No 112 + Water -> released mucin-type O-glycan No 160 + D-Galactose  (extracellular)
   Genes: 411479.10.peg.328 or 411479.10.peg.424 or 411479.10.peg.578 or 411479.10.peg.682 or 411479.10.peg.1223 or 411479.10.peg.1289 or 411479.10.peg.1395 or 411479.10.peg.2888 or 411479.10.peg.2988 or 411479.10.peg.3061 or 411479.10.peg.3062 or 411479.10.peg.3218 or 411479.10.peg.3232 or 411479.10.peg.3280 or 411479.10.peg.3287 or 411479.10.peg.3289 or 411479.10.peg.3290 or 411479.10.peg.3382 or 411479.10.peg.3385 or 411479.10.peg.3436 or 411479.10.peg.3904 or 411479.10.peg.3912

141. Alpha-L-fucosidase, mucin-type O-glycans, extracellular (FUCASE_OGLYCAN171e)
   released mucin-type O-glycan No 34 + Water -> released mucin-type O-glycan No 94 + L-fucose  (extracellular)
   Genes: 411479.10.peg.1323 or 411479.10.peg.3291

142. Alpha-galactosidase, mucin-type O-glycans, extracellular (AGALASE_OGLYCAN75e)
   released mucin-type O-glycan No 94 + Water -> released mucin-type O-glycan No 26 + D-Galactose  (extracellular)
   Genes: 411479.10.peg.2269 or 411479.10.peg.3065

143. Alpha-L-fucosidase, mucin-type O-glycans, extracellular (FUCASE_OGLYCAN221e)
   released mucin-type O-glycan No 94 + Water -> released mucin-type O-glycan No 112 + L-fucose  (extracellular)
   Genes: 411479.10.peg.1323 or 411479.10.peg.3291

144. Alpha-galactosidase, mucin-type O-glycans, extracellular (AGALASE_OGLYCAN68e)
   released mucin-type O-glycan No 42 + Water -> released mucin-type O-glycan No 71 + D-Galactose  (extracellular)
   Genes: 411479.10.peg.2269 or 411479.10.peg.3065

145. Alpha-galactosidase, mucin-type O-glycans, extracellular (AGALASE_OGLYCAN70e)
   released mucin-type O-glycan No 71 + Water -> released mucin-type O-glycan No 30 + D-Galactose  (extracellular)
   Genes: 411479.10.peg.2269 or 411479.10.peg.3065

146. Alpha-L-fucosidase, mucin-type O-glycans, extracellular (FUCASE_OGLYCAN204e)
   released mucin-type O-glycan No 71 + Water -> released mucin-type O-glycan No 95 + L-fucose  (extracellular)
   Genes: 411479.10.peg.1323 or 411479.10.peg.3291

147. Alpha-galactosidase, mucin-type O-glycans, extracellular (AGALASE_OGLYCAN76e)
   released mucin-type O-glycan No 95 + Water -> released mucin-type O-glycan No 26 + D-Galactose  (extracellular)
   Genes: 411479.10.peg.2269 or 411479.10.peg.3065

148. Beta-galactosidase, mucin-type O-glycans, extracellular (BGALASE_OGLYCAN144e)
   released mucin-type O-glycan No 95 + Water -> released mucin-type O-glycan No 137 + D-Galactose  (extracellular)
   Genes: 411479.10.peg.328 or 411479.10.peg.424 or 411479.10.peg.578 or 411479.10.peg.682 or 411479.10.peg.1223 or 411479.10.peg.1289 or 411479.10.peg.1395 or 411479.10.peg.2888 or 411479.10.peg.2988 or 411479.10.peg.3061 or 411479.10.peg.3062 or 411479.10.peg.3218 or 411479.10.peg.3232 or 411479.10.peg.3280 or 411479.10.peg.3287 or 411479.10.peg.3289 or 411479.10.peg.3290 or 411479.10.peg.3382 or 411479.10.peg.3385 or 411479.10.peg.3436 or 411479.10.peg.3904 or 411479.10.peg.3912

149. Alpha-galactosidase, mucin-type O-glycans, extracellular (AGALASE_OGLYCAN51e)
   released mucin-type O-glycan No 137 + Water -> released mucin-type O-glycan No 23 + D-Galactose  (extracellular)
   Genes: 411479.10.peg.2269 or 411479.10.peg.3065

150. Beta-N-acetylhexosaminidase, mucin-type O-glycans, extracellular (BHEXNACASE_OGLYCAN45e)
   released mucin-type O-glycan No 137 + Water -> released mucin-type O-glycan No 195 + N-acetyl-D-glucosamine  (extracellular)
   Genes: 411479.10.peg.43 or 411479.10.peg.689 or 411479.10.peg.690 or 411479.10.peg.999 or 411479.10.peg.1376 or 411479.10.peg.1724 or 411479.10.peg.3172 or 411479.10.peg.3474 or 411479.10.peg.3475 or 411479.10.peg.3478

151. Alpha-galactosidase, mucin-type O-glycans, extracellular (AGALASE_OGLYCAN61e)
   released mucin-type O-glycan No 195 + Water -> released mucin-type O-glycan No 22 + D-Galactose  (extracellular)
   Genes: 411479.10.peg.2269 or 411479.10.peg.3065

152. Alpha-L-fucosidase, mucin-type O-glycans, extracellular (FUCASE_OGLYCAN154e)
   released mucin-type O-glycan No 195 + Water -> released mucin-type O-glycan No 196 + L-fucose  (extracellular)
   Genes: 411479.10.peg.1323 or 411479.10.peg.3291

153. Alpha-galactosidase, mucin-type O-glycans, extracellular (AGALASE_OGLYCAN62e)
   released mucin-type O-glycan No 196 + Water -> Beta-1,3-Galactose-N-acetylgalactosamine + D-Galactose  (extracellular)
   Genes: 411479.10.peg.2269 or 411479.10.peg.3065

154. Alpha-L-fucosidase, mucin-type O-glycans, extracellular (FUCASE_OGLYCAN128e)
   released mucin-type O-glycan No 137 + Water -> released mucin-type O-glycan No 158 + L-fucose  (extracellular)
   Genes: 411479.10.peg.1323 or 411479.10.peg.3291

155. Alpha-galactosidase, mucin-type O-glycans, extracellular (AGALASE_OGLYCAN56e)
   released mucin-type O-glycan No 158 + Water -> released Core 2 + D-Galactose  (extracellular)
   Genes: 411479.10.peg.2269 or 411479.10.peg.3065

156. Beta-N-acetylhexosaminidase, mucin-type O-glycans, extracellular (BHEXNACASE_OGLYCAN52e)
   released mucin-type O-glycan No 158 + Water -> released mucin-type O-glycan No 196 + N-acetyl-D-glucosamine  (extracellular)
   Genes: 411479.10.peg.43 or 411479.10.peg.689 or 411479.10.peg.690 or 411479.10.peg.999 or 411479.10.peg.1376 or 411479.10.peg.1724 or 411479.10.peg.3172 or 411479.10.peg.3474 or 411479.10.peg.3475 or 411479.10.peg.3478

157. Alpha-L-fucosidase, mucin-type O-glycans, extracellular (FUCASE_OGLYCAN222e)
   released mucin-type O-glycan No 95 + Water -> released mucin-type O-glycan No 97 + L-fucose  (extracellular)
   Genes: 411479.10.peg.1323 or 411479.10.peg.3291

158. Alpha-galactosidase, mucin-type O-glycans, extracellular (AGALASE_OGLYCAN78e)
   released mucin-type O-glycan No 97 + Water -> released mucin-type O-glycan No 78 + D-Galactose  (extracellular)
   Genes: 411479.10.peg.2269 or 411479.10.peg.3065

159. Beta-galactosidase, mucin-type O-glycans, extracellular (BGALASE_OGLYCAN145e)
   released mucin-type O-glycan No 97 + Water -> released mucin-type O-glycan No 158 + D-Galactose  (extracellular)
   Genes: 411479.10.peg.328 or 411479.10.peg.424 or 411479.10.peg.578 or 411479.10.peg.682 or 411479.10.peg.1223 or 411479.10.peg.1289 or 411479.10.peg.1395 or 411479.10.peg.2888 or 411479.10.peg.2988 or 411479.10.peg.3061 or 411479.10.peg.3062 or 411479.10.peg.3218 or 411479.10.peg.3232 or 411479.10.peg.3280 or 411479.10.peg.3287 or 411479.10.peg.3289 or 411479.10.peg.3290 or 411479.10.peg.3382 or 411479.10.peg.3385 or 411479.10.peg.3436 or 411479.10.peg.3904 or 411479.10.peg.3912

160. Alpha-L-fucosidase, mucin-type O-glycans, extracellular (FUCASE_OGLYCAN205e)
   released mucin-type O-glycan No 71 + Water -> released mucin-type O-glycan No 96 + L-fucose  (extracellular)
   Genes: 411479.10.peg.1323 or 411479.10.peg.3291

161. Alpha-galactosidase, mucin-type O-glycans, extracellular (AGALASE_OGLYCAN77e)
   released mucin-type O-glycan No 96 + Water -> released mucin-type O-glycan No 28 + D-Galactose  (extracellular)
   Genes: 411479.10.peg.2269 or 411479.10.peg.3065

162. Alpha-L-fucosidase, mucin-type O-glycans, extracellular (FUCASE_OGLYCAN223e)
   released mucin-type O-glycan No 96 + Water -> released mucin-type O-glycan No 97 + L-fucose  (extracellular)
   Genes: 411479.10.peg.1323 or 411479.10.peg.3291

163. Alpha-galactosidase, mucin-type O-glycans, extracellular (AGALASE_OGLYCAN69e)
   released mucin-type O-glycan No 56 + Water -> released mucin-type O-glycan No 55 + D-Galactose  (extracellular)
   Genes: 411479.10.peg.2269 or 411479.10.peg.3065

164. Alpha-L-fucosidase, mucin-type O-glycans, extracellular (FUCASE_OGLYCAN187e)
   released mucin-type O-glycan No 55 + Water -> released mucin-type O-glycan No 98 + L-fucose  (extracellular)
   Genes: 411479.10.peg.1323 or 411479.10.peg.3291

165. Beta-galactosidase, mucin-type O-glycans, extracellular (BGALASE_OGLYCAN146e)
   released mucin-type O-glycan No 98 + Water -> released mucin-type O-glycan No 32 + D-Galactose  (extracellular)
   Genes: 411479.10.peg.328 or 411479.10.peg.424 or 411479.10.peg.578 or 411479.10.peg.682 or 411479.10.peg.1223 or 411479.10.peg.1289 or 411479.10.peg.1395 or 411479.10.peg.2888 or 411479.10.peg.2988 or 411479.10.peg.3061 or 411479.10.peg.3062 or 411479.10.peg.3218 or 411479.10.peg.3232 or 411479.10.peg.3280 or 411479.10.peg.3287 or 411479.10.peg.3289 or 411479.10.peg.3290 or 411479.10.peg.3382 or 411479.10.peg.3385 or 411479.10.peg.3436 or 411479.10.peg.3904 or 411479.10.peg.3912

166. Beta-N-acetylhexosaminidase, mucin-type O-glycans, extracellular (BHEXNACASE_OGLYCAN78e)
   released mucin-type O-glycan No 32 + Water -> released mucin-type O-glycan No 26 + N-acetyl-D-glucosamine  (extracellular)
   Genes: 411479.10.peg.43 or 411479.10.peg.689 or 411479.10.peg.690 or 411479.10.peg.999 or 411479.10.peg.1376 or 411479.10.peg.1724 or 411479.10.peg.3172 or 411479.10.peg.3474 or 411479.10.peg.3475 or 411479.10.peg.3478

167. Alpha-L-fucosidase, mucin-type O-glycans, extracellular (FUCASE_OGLYCAN166e)
   released mucin-type O-glycan No 32 + Water -> released mucin-type O-glycan No 83 + L-fucose  (extracellular)
   Genes: 411479.10.peg.1323 or 411479.10.peg.3291

168. Beta-galactosidase, mucin-type O-glycans, extracellular (BGALASE_OGLYCAN138e)
   released mucin-type O-glycan No 83 + Water -> released mucin-type O-glycan No 154 + D-Galactose  (extracellular)
   Genes: 411479.10.peg.328 or 411479.10.peg.424 or 411479.10.peg.578 or 411479.10.peg.682 or 411479.10.peg.1223 or 411479.10.peg.1289 or 411479.10.peg.1395 or 411479.10.peg.2888 or 411479.10.peg.2988 or 411479.10.peg.3061 or 411479.10.peg.3062 or 411479.10.peg.3218 or 411479.10.peg.3232 or 411479.10.peg.3280 or 411479.10.peg.3287 or 411479.10.peg.3289 or 411479.10.peg.3290 or 411479.10.peg.3382 or 411479.10.peg.3385 or 411479.10.peg.3436 or 411479.10.peg.3904 or 411479.10.peg.3912

169. Beta-N-acetylhexosaminidase, mucin-type O-glycans, extracellular (BHEXNACASE_OGLYCAN51e)
   released mucin-type O-glycan No 154 + Water -> N-acetyl-D-glucosamine + released F1alpha antigen  (extracellular)
   Genes: 411479.10.peg.43 or 411479.10.peg.689 or 411479.10.peg.690 or 411479.10.peg.999 or 411479.10.peg.1376 or 411479.10.peg.1724 or 411479.10.peg.3172 or 411479.10.peg.3474 or 411479.10.peg.3475 or 411479.10.peg.3478

170. Beta-N-acetylhexosaminidase, mucin-type O-glycans, extracellular (BHEXNACASE_OGLYCAN86e)
   released mucin-type O-glycan No 83 + Water -> released mucin-type O-glycan No 46 + N-acetyl-D-glucosamine  (extracellular)
   Genes: 411479.10.peg.43 or 411479.10.peg.689 or 411479.10.peg.690 or 411479.10.peg.999 or 411479.10.peg.1376 or 411479.10.peg.1724 or 411479.10.peg.3172 or 411479.10.peg.3474 or 411479.10.peg.3475 or 411479.10.peg.3478

171. Alpha-L-fucosidase, mucin-type O-glycans, extracellular (FUCASE_OGLYCAN224e)
   released mucin-type O-glycan No 98 + Water -> released mucin-type O-glycan No 113 + L-fucose  (extracellular)
   Genes: 411479.10.peg.1323 or 411479.10.peg.3291

172. Beta-galactosidase, mucin-type O-glycans, extracellular (BGALASE_OGLYCAN84e)
   released mucin-type O-glycan No 113 + Water -> released mucin-type O-glycan No 163 + D-Galactose  (extracellular)
   Genes: 411479.10.peg.328 or 411479.10.peg.424 or 411479.10.peg.578 or 411479.10.peg.682 or 411479.10.peg.1223 or 411479.10.peg.1289 or 411479.10.peg.1395 or 411479.10.peg.2888 or 411479.10.peg.2988 or 411479.10.peg.3061 or 411479.10.peg.3062 or 411479.10.peg.3218 or 411479.10.peg.3232 or 411479.10.peg.3280 or 411479.10.peg.3287 or 411479.10.peg.3289 or 411479.10.peg.3290 or 411479.10.peg.3382 or 411479.10.peg.3385 or 411479.10.peg.3436 or 411479.10.peg.3904 or 411479.10.peg.3912

173. Beta-galactosidase, mucin-type O-glycans, extracellular (BGALASE_OGLYCAN97e)
   released mucin-type O-glycan No 163 + Water -> released mucin-type O-glycan No 154 + D-Galactose  (extracellular)
   Genes: 411479.10.peg.328 or 411479.10.peg.424 or 411479.10.peg.578 or 411479.10.peg.682 or 411479.10.peg.1223 or 411479.10.peg.1289 or 411479.10.peg.1395 or 411479.10.peg.2888 or 411479.10.peg.2988 or 411479.10.peg.3061 or 411479.10.peg.3062 or 411479.10.peg.3218 or 411479.10.peg.3232 or 411479.10.peg.3280 or 411479.10.peg.3287 or 411479.10.peg.3289 or 411479.10.peg.3290 or 411479.10.peg.3382 or 411479.10.peg.3385 or 411479.10.peg.3436 or 411479.10.peg.3904 or 411479.10.peg.3912

174. Beta-galactosidase, mucin-type O-glycans, extracellular (BGALASE_OGLYCAN85e)
   released mucin-type O-glycan No 113 + Water -> released mucin-type O-glycan No 83 + D-Galactose  (extracellular)
   Genes: 411479.10.peg.328 or 411479.10.peg.424 or 411479.10.peg.578 or 411479.10.peg.682 or 411479.10.peg.1223 or 411479.10.peg.1289 or 411479.10.peg.1395 or 411479.10.peg.2888 or 411479.10.peg.2988 or 411479.10.peg.3061 or 411479.10.peg.3062 or 411479.10.peg.3218 or 411479.10.peg.3232 or 411479.10.peg.3280 or 411479.10.peg.3287 or 411479.10.peg.3289 or 411479.10.peg.3290 or 411479.10.peg.3382 or 411479.10.peg.3385 or 411479.10.peg.3436 or 411479.10.peg.3904 or 411479.10.peg.3912

175. Alpha-L-fucosidase, mucin-type O-glycans, extracellular (FUCASE_OGLYCAN188e)
   released mucin-type O-glycan No 55 + Water -> released mucin-type O-glycan No 99 + L-fucose  (extracellular)
   Genes: 411479.10.peg.1323 or 411479.10.peg.3291

176. Beta-galactosidase, mucin-type O-glycans, extracellular (BGALASE_OGLYCAN147e)
   released mucin-type O-glycan No 99 + Water -> released mucin-type O-glycan No 161 + D-Galactose  (extracellular)
   Genes: 411479.10.peg.328 or 411479.10.peg.424 or 411479.10.peg.578 or 411479.10.peg.682 or 411479.10.peg.1223 or 411479.10.peg.1289 or 411479.10.peg.1395 or 411479.10.peg.2888 or 411479.10.peg.2988 or 411479.10.peg.3061 or 411479.10.peg.3062 or 411479.10.peg.3218 or 411479.10.peg.3232 or 411479.10.peg.3280 or 411479.10.peg.3287 or 411479.10.peg.3289 or 411479.10.peg.3290 or 411479.10.peg.3382 or 411479.10.peg.3385 or 411479.10.peg.3436 or 411479.10.peg.3904 or 411479.10.peg.3912

177. Alpha-L-fucosidase, mucin-type O-glycans, extracellular (FUCASE_OGLYCAN145e)
   released mucin-type O-glycan No 161 + Water -> released mucin-type O-glycan No 163 + L-fucose  (extracellular)
   Genes: 411479.10.peg.1323 or 411479.10.peg.3291

178. Alpha-L-fucosidase, mucin-type O-glycans, extracellular (FUCASE_OGLYCAN225e)
   released mucin-type O-glycan No 99 + Water -> released mucin-type O-glycan No 113 + L-fucose  (extracellular)
   Genes: 411479.10.peg.1323 or 411479.10.peg.3291

179. Alpha-galactosidase, mucin-type O-glycans, extracellular (AGALASE_OGLYCAN79e)
   Alpha-1,3-Galactose-N-acetylgalactosamine + Water -> N-acetyl-D-galactosamine + D-Galactose  (extracellular)
   Genes: 411479.10.peg.2269 or 411479.10.peg.3065

180. Beta-galactosidase, mucin-type O-glycans, extracellular (BGALASE_OGLYCAN101e)
   released mucin-type O-glycan No 21 + Water -> released mucin-type O-glycan No 170 + D-Galactose  (extracellular)
   Genes: 411479.10.peg.328 or 411479.10.peg.424 or 411479.10.peg.578 or 411479.10.peg.682 or 411479.10.peg.1223 or 411479.10.peg.1289 or 411479.10.peg.1395 or 411479.10.peg.2888 or 411479.10.peg.2988 or 411479.10.peg.3061 or 411479.10.peg.3062 or 411479.10.peg.3218 or 411479.10.peg.3232 or 411479.10.peg.3280 or 411479.10.peg.3287 or 411479.10.peg.3289 or 411479.10.peg.3290 or 411479.10.peg.3382 or 411479.10.peg.3385 or 411479.10.peg.3436 or 411479.10.peg.3904 or 411479.10.peg.3912

181. Beta-N-acetylhexosaminidase, mucin-type O-glycans, extracellular (BHEXNACASE_OGLYCAN60e)
   released mucin-type O-glycan No 170 + Water -> released mucin-type O-glycan No 194 + N-acetyl-D-glucosamine  (extracellular)
   Genes: 411479.10.peg.43 or 411479.10.peg.689 or 411479.10.peg.690 or 411479.10.peg.999 or 411479.10.peg.1376 or 411479.10.peg.1724 or 411479.10.peg.3172 or 411479.10.peg.3474 or 411479.10.peg.3475 or 411479.10.peg.3478

182. Beta-galactosidase, mucin-type O-glycans, extracellular (BGALASE_OGLYCAN107e)
   released mucin-type O-glycan No 36 + Water -> released mucin-type O-glycan No 157 + D-Galactose  (extracellular)
   Genes: 411479.10.peg.328 or 411479.10.peg.424 or 411479.10.peg.578 or 411479.10.peg.682 or 411479.10.peg.1223 or 411479.10.peg.1289 or 411479.10.peg.1395 or 411479.10.peg.2888 or 411479.10.peg.2988 or 411479.10.peg.3061 or 411479.10.peg.3062 or 411479.10.peg.3218 or 411479.10.peg.3232 or 411479.10.peg.3280 or 411479.10.peg.3287 or 411479.10.peg.3289 or 411479.10.peg.3290 or 411479.10.peg.3382 or 411479.10.peg.3385 or 411479.10.peg.3436 or 411479.10.peg.3904 or 411479.10.peg.3912

183. Alpha-galactosidase, mucin-type O-glycans, extracellular (AGALASE_OGLYCAN55e)
   released mucin-type O-glycan No 157 + Water -> released mucin-type O-glycan No 145 + D-Galactose  (extracellular)
   Genes: 411479.10.peg.2269 or 411479.10.peg.3065

184. Alpha-L-fucosidase, mucin-type O-glycans, extracellular (FUCASE_OGLYCAN142e)
   released mucin-type O-glycan No 157 + Water -> released mucin-type O-glycan No 138 + L-fucose  (extracellular)
   Genes: 411479.10.peg.1323 or 411479.10.peg.3291

185. Alpha-galactosidase, mucin-type O-glycans, extracellular (AGALASE_OGLYCAN52e)
   released mucin-type O-glycan No 138 + Water -> released mucin-type O-glycan No 142 + D-Galactose  (extracellular)
   Genes: 411479.10.peg.2269 or 411479.10.peg.3065

186. Alpha-L-fucosidase, mucin-type O-glycans, extracellular (FUCASE_OGLYCAN129e)
   released mucin-type O-glycan No 138 + Water -> released mucin-type O-glycan No 159 + L-fucose  (extracellular)
   Genes: 411479.10.peg.1323 or 411479.10.peg.3291

187. Alpha-galactosidase, mucin-type O-glycans, extracellular (AGALASE_OGLYCAN57e)
   released mucin-type O-glycan No 159 + Water -> released mucin-type O-glycan No 148 + D-Galactose  (extracellular)
   Genes: 411479.10.peg.2269 or 411479.10.peg.3065

188. Alpha-L-fucosidase, mucin-type O-glycans, extracellular (FUCASE_OGLYCAN143e)
   released mucin-type O-glycan No 157 + Water -> released mucin-type O-glycan No 140 + L-fucose  (extracellular)
   Genes: 411479.10.peg.1323 or 411479.10.peg.3291

189. Alpha-galactosidase, mucin-type O-glycans, extracellular (AGALASE_OGLYCAN54e)
   released mucin-type O-glycan No 140 + Water -> released mucin-type O-glycan No 141 + D-Galactose  (extracellular)
   Genes: 411479.10.peg.2269 or 411479.10.peg.3065

190. Alpha-L-fucosidase, mucin-type O-glycans, extracellular (FUCASE_OGLYCAN131e)
   released mucin-type O-glycan No 140 + Water -> released mucin-type O-glycan No 159 + L-fucose  (extracellular)
   Genes: 411479.10.peg.1323 or 411479.10.peg.3291

191. Beta-galactosidase, mucin-type O-glycans, extracellular (BGALASE_OGLYCAN109e)
   released mucin-type O-glycan No 45 + Water -> released mucin-type O-glycan No 39 + D-Galactose  (extracellular)
   Genes: 411479.10.peg.328 or 411479.10.peg.424 or 411479.10.peg.578 or 411479.10.peg.682 or 411479.10.peg.1223 or 411479.10.peg.1289 or 411479.10.peg.1395 or 411479.10.peg.2888 or 411479.10.peg.2988 or 411479.10.peg.3061 or 411479.10.peg.3062 or 411479.10.peg.3218 or 411479.10.peg.3232 or 411479.10.peg.3280 or 411479.10.peg.3287 or 411479.10.peg.3289 or 411479.10.peg.3290 or 411479.10.peg.3382 or 411479.10.peg.3385 or 411479.10.peg.3436 or 411479.10.peg.3904 or 411479.10.peg.3912